bigg_universe (cdanielmachado/carveme): Lipopolysaccharide biosynthesis (part 5 of 5)
Organism: an organism or community that the file does not name
533 reactions.
The model file names no subsystems; reactions are grouped by the subsystem or pathway that their identifiers have in BiGG, VMH, KEGG or MetaCyc, so a group may be only a fragment of its pathway.

401. Paratosyltransferase man(a1-3)par
   CDP-alpha-D-paratose + Periplasmic O antigen group O:1 3 19 repeat unit on undecaprenyl diphosphate carrier <-> CDP + H+ + Periplasmic O antigen group O:2 repeat unit on undecaprenyl diphosphate carrier  (cytosol)

402. Tyvelosyltransferase man(a1-3)tyv
   CDP-alpha-D-tyvelose + Periplasmic O antigen group O:1 3 19 repeat unit on undecaprenyl diphosphate carrier <-> CDP + H+ + Undecaprenyl-diphosphate-galactose-(alpha 1->3)-rhamnose-(alpha 1->4)-mannose-(alpha1->3)-tyvelose  (cytosol)

403. Abequosyltransferase acrmn(a1-3)abe
   CDP-abequose + Cytoplasmic O antigen group O:8 partial repeat unit (4) on undecaprenyl diphosphate carrier <-> CDP + Periplasmic O antigen group O:8 repeat unit on undecaprenyl diphosphate carrier  (cytosol)

404. O antigen group O:8 flippase
   Periplasmic O antigen group O:8 repeat unit on undecaprenyl diphosphate carrier [cytosol] <-> Periplasmic O antigen group O:8 repeat unit on undecaprenyl diphosphate carrier [periplasm]

405. O antigen flippase groups O:9, O9,46, O9,46,27 (D1-4)
   Undecaprenyl-diphosphate-galactose-(alpha 1->3)-rhamnose-(alpha 1->4)-mannose-(alpha1->3)-tyvelose [cytosol] <-> Undecaprenyl-diphosphate-galactose-(alpha 1->3)-rhamnose-(alpha 1->4)-mannose-(alpha1->3)-tyvelose [periplasm]

406. O antigen group O:2 flippase
   Periplasmic O antigen group O:2 repeat unit on undecaprenyl diphosphate carrier [cytosol] <-> Periplasmic O antigen group O:2 repeat unit on undecaprenyl diphosphate carrier [periplasm]

407. O antigen group O:56 flippase
   Periplasmic O antigen group O:56 repeat unit on undecaprenyl diphosphate carrier [cytosol] <-> Periplasmic O antigen group O:56 repeat unit on undecaprenyl diphosphate carrier [periplasm]

408. O antigen group O:47 flippase
   Periplasmic O antigen group O:47 repeat unit on undecaprenyl diphosphate carrier [cytosol] <-> Periplasmic O antigen group O:47 repeat unit on undecaprenyl diphosphate carrier [periplasm]

409. O antigen group O:4 flippase
   Periplasmic O antigen group O:XX repeat unit on undecaprenyl diphosphate carrier [cytosol] <-> Periplasmic O antigen group O:XX repeat unit on undecaprenyl diphosphate carrier [periplasm]

410. CDP-paratose synthase
   CDP-4-dehydro-3-6-dideoxy-D-glucose + H+ + NADPH <-> CDP-alpha-D-paratose + NADP+  (cytosol)

411. CDP-paratose 2-epimerase
   CDP-alpha-D-paratose <-> CDP-alpha-D-tyvelose  (cytosol)

412. Cytidine 5'-monophosphate N-acetylneuraminate synthetase
   N-Acetylneuraminate + CTP <-> CMP-N-Acetylneuraminate + Diphosphate  (cytosol)

413. CMP N acetyl neuraminate glycosyltransferase
   CMP-N-Acetylneuraminate + Cytoplasmic O antigen group O:48 partial repeat unit (2) on undecaprenyl diphosphate carrier <-> CMP + Cytoplasmic O antigen group O:48 partial repeat unit (1) on undecaprenyl diphosphate carrier  (cytosol)

414. Sugar O-acyltransferase
   Acetyl-CoA + Cytoplasmic O antigen group O:48 partial repeat unit (1) on undecaprenyl diphosphate carrier <-> CoA + Cytoplasmic O antigen group O:48 repeat unit on undecaprenyl diphosphate carrier  (cytosol)

415. O antigen group O:48 flippase
   Cytoplasmic O antigen group O:48 repeat unit on undecaprenyl diphosphate carrier [cytosol] <-> Cytoplasmic O antigen group O:48 repeat unit on undecaprenyl diphosphate carrier [periplasm]

416. Mannosyltransferase gal(a1-3)man
   GDP-D-mannose + Undecaprenyl-diphosphate-galactose <-> GDP + Cytoplasmic O antigen group O:8 partial repeat unit (1) on undecaprenyl diphosphate carrier  (cytosol)

417. Mannosyltransferase man(a1-2)man
   GDP-D-mannose + Cytoplasmic O antigen group O:8 partial repeat unit (1) on undecaprenyl diphosphate carrier <-> GDP + Cytoplasmic O antigen group O:8 partial repeat unit (2) on undecaprenyl diphosphate carrier  (cytosol)

418. Rhamnosyltransferase man(b1-2)rmn
   DTDP-L-rhamnose + Cytoplasmic O antigen group O:8 partial repeat unit (2) on undecaprenyl diphosphate carrier <-> DTDP + Cytoplasmic O antigen group O:8 partial repeat unit (3) on undecaprenyl diphosphate carrier  (cytosol)

419. Rhamnosyltransferase gal(a1-3)rmn
   DTDP-L-rhamnose + Undecaprenyl-diphosphate-galactose <-> DTDP + H+ + Cytoplasmic O antigen group O:2 partial repeat unit (1) on undecaprenyl diphosphate carrier  (cytosol)

420. Lumped glycosyltransferase reactions group O:11: mannosyltransferase, rhamnosyltransferase, galactosyltransferase
   DTDP-L-rhamnose + GDP-D-mannose + UDPgalactose + Undecaprenyl diphospho N-acetyl-glucosamine <-> DTDP + GDP + Periplasmic O antigen group O:11 repeat unit on undecaprenyl diphosphate carrier + UDP  (cytosol)

421. Lumped glycosyltransferase reactions group O:28ab: acetylquinovosaminyltransferase, ribofuranosyltransferase, galactosyltransferase
   ADPribose + DTDP-3-acetamido-alpha-D-fucose + N-acetyl-alpha-D-galactosaminyl-diphospho-ditrans,octacis-undecaprenol + 3 UDPgalactose <-> DTDP + Cytoplasmic O antigen group O:28ab repeat unit on undecaprenyl diphosphate carrier + 3 UDP  (cytosol)

422. Lumped glycosyltransferase reactions group O:28ac: acetylquinovosaminyltransferase, ribofuranosyltransferase, galactosyltransferase
   DTDPglucose + DTDP-3-acetamido-alpha-D-fucose + DTDP-L-rhamnose + N-acetyl-alpha-D-galactosaminyl-diphospho-ditrans,octacis-undecaprenol + UDPgalactose <-> 3 DTDP + Cytoplasmic O antigen group O:28ac repeat unit on undecaprenyl diphosphate carrier + UDP  (cytosol)

423. Lumped glycosyltransferase reactions group O:41: rhamnosyltransferase, galactosyltransferase, acetyl-galactosyltransferase
   DTDPglucose + GDP-D-mannose + UDP-N-acetyl-beta-L-quinovosamine + Undecaprenyl diphospho N-acetyl-glucosamine <-> DTDP + GDP + Periplasmic O antigen group O:41 polysaccharide with a short chain length (15 repeat units) + UDP  (cytosol)

424. Lumped glycosyltransferase reactions group O:42: acetyl-glucosaminyltransferase, galactosyltransferase, rhamnosyltransferase, acetyl-mannosaminyltransferase
   2 DTDP-L-rhamnose + UDP-N-acetyl-alpha-D-mannosamine + UDPgalactose + Undecaprenyl diphospho N-acetyl-glucosamine <-> 2 DTDP + Periplasmic O antigen group O:42 repeat unit on undecaprenyl diphosphate carrier + 2 UDP  (cytosol)

425. Lumped glycosyltransferase reactions group O:44: rhamnosyltransferase, tyvelose transferase, paratose transferase [...]
   UDP-N-acetyl-D-glucosamine + 2 UDPglucose + UDPgalactose + Undecaprenyl diphospho N-acetyl-glucosamine <-> 2 DTDP + Periplasmic O antigen group O:44 repeat unit on undecaprenyl diphosphate carrier + 2 UDP  (cytosol)

426. Lumped glycosyltransferase reactions group O:45: ribofuranosyltransferase, galactosyltransferase, glucosyltransferase, fucosyltransferase
   ADPribose + 2 GDP-L-fucose + UDPglucose + UDPgalactose + Undecaprenyl diphospho N-acetyl-glucosamine <-> ADP + DTDP + 2 GDP + Und-P-N-acetylglucosamine(beta1->3)galactose((alpha1->2)fucose)(beta1->4)ribose(alpha1->3)fucose(beta1->4)glucose + UDP  (cytosol)

427. Lumped glycosyltransferase reactions group O:53: rhamnosyltransferase, galactosyltransferase, acetyl-galactosyltransferase
   DTDP-L-rhamnose + UDP-N-acetyl-D-galactosamine + UDPgalactose + Undecaprenyl diphospho N-acetyl-glucosamine <-> DTDP + Periplasmic O antigen group O:53 polysaccharide with a short chain length (15 repeat units) + 2 UDP  (cytosol)

428. O antigen group O:55 repeat unit synthesis by glycosyltransferase reactions (lumped)
   DTDP-3-acetamido-alpha-D-fucose + UDP-N-acetyl-D-galactosamine + 2 UDPglucose + Undecaprenyl diphospho N-acetyl-glucosamine <-> DTDP + Cytoplasmic O antigen group O:55 repeat unit on undecaprenyl diphosphate carrier + 3 UDP  (cytosol)

429. Lumped glycosyltransferase reactions group O:57: rhamnosyltransferase, glucosyltransferase, acetyl-glucosaminyltransferase
   2 DTDP-L-rhamnose + UDP-N-acetyl-D-glucosamine + N-acetyl-alpha-D-galactosaminyl-diphospho-ditrans,octacis-undecaprenol + UDPglucose <-> 2 DTDP + Periplasmic O antigen group O:57 repeat unit on undecaprenyl diphosphate carrier + 2 UDP  (cytosol)

430. Lumped glycosyltransferase reactions group O:59: acetyl-glucosaminyltransferase, galactosyltransferase, rhamnosyltransferase
   DTDP-L-rhamnose + UDP-N-acetyl-D-glucosamine + UDPgalactose + Undecaprenyl diphospho N-acetyl-glucosamine <-> DTDP + Periplasmic O antigen group O:59 repeat unit on undecaprenyl diphosphate carrier + 2 UDP  (cytosol)

431. Lumped glycosyltransferase reactions group O:60:
   DTDP-3,6-dideoxy-3-formamido-D-galactose + DTDPglucose + GDP-D-mannose + Undecaprenyl diphospho N-acetyl-glucosamine <-> 2 DTDP + GDP + Cytoplasmic O antigen group O:60 repeat unit on undecaprenyl diphosphate carrier  (cytosol)

432. Lumped glycosyltransferase reactions group O:62: N-acetyl-alpha-D-galactosaminouronate transferase, rhamnosyltransferase
   3 DTDP-L-rhamnose + UDP-N-acetyl-alpha-D-galactosaminouronate + Undecaprenyl diphospho N-acetyl-glucosamine <-> 3 DTDP + Periplasmic O antigen group O:62 repeat unit on undecaprenyl diphosphate carrier + UDP  (cytosol)

433. Lumped glycosyltransferase reactions group O:63: galactosyltransferase, glucosyltransferase, acetylgalactosyltransferase, acetyl-quinovosaminyltransferase
   DTDPglucose + DTDP-3-acetamido-alpha-D-fucose + N-acetyl-alpha-D-galactosaminyl-diphospho-ditrans,octacis-undecaprenol + UDP-N-acetyl-D-galactosamine + UDPgalactose <-> 2 DTDP + Cytoplasmic O antigen group O:63 repeat unit on undecaprenyl diphosphate carrier + 2 UDP  (cytosol)

434. Lumped glycosyltransferase reactions group O:66: acetyl-glucosaminyltransferase, glucosyltransferase, galactosyltransferase
   DTDPglucose + N-acetyl-alpha-D-galactosaminyl-diphospho-ditrans,octacis-undecaprenol + UDP-N-acetyl-D-galactosamine + 2 UDPgalactose <-> DTDP + Cytoplasmic O antigen group O:66 repeat unit on undecaprenyl diphosphate carrier + 3 UDP  (cytosol)

435. O antigen flippase
   Cytoplasmic O antigen group O:66 repeat unit on undecaprenyl diphosphate carrier [cytosol] <-> Cytoplasmic O antigen group O:66 repeat unit on undecaprenyl diphosphate carrier [periplasm]

436. O antigen group O:63 flippase
   Cytoplasmic O antigen group O:63 repeat unit on undecaprenyl diphosphate carrier [cytosol] <-> Cytoplasmic O antigen group O:63 repeat unit on undecaprenyl diphosphate carrier [periplasm]

437. O antigen flippase
   Periplasmic O antigen group O:62 repeat unit on undecaprenyl diphosphate carrier [cytosol] <-> Periplasmic O antigen group O:62 repeat unit on undecaprenyl diphosphate carrier [periplasm]

438. O antigen group O:60 flippase
   Cytoplasmic O antigen group O:60 repeat unit on undecaprenyl diphosphate carrier [cytosol] <-> Cytoplasmic O antigen group O:60 repeat unit on undecaprenyl diphosphate carrier [periplasm]

439. O antigen group O:59 flippase
   Periplasmic O antigen group O:59 repeat unit on undecaprenyl diphosphate carrier [cytosol] <-> Periplasmic O antigen group O:59 repeat unit on undecaprenyl diphosphate carrier [periplasm]

440. O antigen group O:57 flippase
   Periplasmic O antigen group O:57 repeat unit on undecaprenyl diphosphate carrier [cytosol] <-> Periplasmic O antigen group O:57 repeat unit on undecaprenyl diphosphate carrier [periplasm]

441. O antigen group O:53 flippase
   Periplasmic O antigen group O:53 polysaccharide with a short chain length (15 repeat units) [cytosol] <-> Periplasmic O antigen group O:53 polysaccharide with a short chain length (15 repeat units) [periplasm]

442. O antigen group O:45 fucose O acetylase
   Acetyl-CoA + Und-P-N-acetylglucosamine(beta1->3)galactose((alpha1->2)fucose)(beta1->4)ribose(alpha1->3)fucose(beta1->4)glucose <-> CoA + H+ + Cytoplasmic O antigen group O:45 repeat unit on undecaprenyl diphosphate carrier  (cytosol)

443. O antigen group O:45 flippase
   Cytoplasmic O antigen group O:45 repeat unit on undecaprenyl diphosphate carrier [cytosol] <-> Cytoplasmic O antigen group O:45 repeat unit on undecaprenyl diphosphate carrier [periplasm]

444. O antigen group O:44 flippase
   Periplasmic O antigen group O:44 repeat unit on undecaprenyl diphosphate carrier [cytosol] <-> Periplasmic O antigen group O:44 repeat unit on undecaprenyl diphosphate carrier [periplasm]

445. O antigen group O:42 flippase
   Periplasmic O antigen group O:42 repeat unit on undecaprenyl diphosphate carrier [cytosol] <-> Periplasmic O antigen group O:42 repeat unit on undecaprenyl diphosphate carrier [periplasm]

446. O antigen group O:41 flippase
   Periplasmic O antigen group O:41 polysaccharide with a short chain length (15 repeat units) [cytosol] <-> Periplasmic O antigen group O:41 polysaccharide with a short chain length (15 repeat units) [periplasm]

447. O antigen group O:28ac flippase
   Cytoplasmic O antigen group O:28ac repeat unit on undecaprenyl diphosphate carrier [cytosol] <-> Cytoplasmic O antigen group O:28ac repeat unit on undecaprenyl diphosphate carrier [periplasm]

448. O antigen group O:28ab flippase
   Cytoplasmic O antigen group O:28ab repeat unit on undecaprenyl diphosphate carrier [cytosol] <-> Cytoplasmic O antigen group O:28ab repeat unit on undecaprenyl diphosphate carrier [periplasm]

449. O antigen group O:11 flippase
   Periplasmic O antigen group O:11 repeat unit on undecaprenyl diphosphate carrier [cytosol] <-> Periplasmic O antigen group O:11 repeat unit on undecaprenyl diphosphate carrier [periplasm]

450. Rhamnose O acetylase
   Acetyl-CoA + Cytoplasmic O antigen group O:8 partial repeat unit (3) on undecaprenyl diphosphate carrier <-> CoA + H+ + Cytoplasmic O antigen group O:8 partial repeat unit (4) on undecaprenyl diphosphate carrier  (cytosol)

451. Glucosyltransferase galNAc(b1-3)glc
   UDPglucose + Undecaprenyl diphospho N-acetyl-glucosamine <-> Cytoplasmic O antigen group O:30 partial repeat unit (1) on undecaprenyl diphosphate carrier + UDP  (cytosol)

452. O antigen group O:30 repeat unit synthesis by glycosyltransferase reactions (lumped)
   GDP-N-acetyl-alpha-D-perosamine + GDP-L-fucose + Cytoplasmic O antigen group O:30 partial repeat unit (1) on undecaprenyl diphosphate carrier <-> 2 GDP + Periplasmic O antigen group O:30 repeat unit on undecaprenyl diphosphate carrier  (cytosol)

453. Lumped glycosyltransferase reactions: acetyl-glucosamine transferase, fucose transferase, galactose transferase
   GDP-L-fucose + UDP-N-acetyl-D-galactosamine + UDPgalactose + Undecaprenyl diphospho N-acetyl-glucosamine <-> GDP + Periplasmic O antigen group O:13 repeat unit on undecaprenyl diphosphate carrier + 2 UDP  (cytosol)

454. O antigen group O:13 flippase
   Periplasmic O antigen group O:13 repeat unit on undecaprenyl diphosphate carrier [cytosol] <-> Periplasmic O antigen group O:13 repeat unit on undecaprenyl diphosphate carrier [periplasm]

455. Lumped glycosyltransferase reactions group O:17: acetyl-glucosaminyltransferase, glucosyltransferase, galactosyltransferase
   UDP-N-acetyl-D-mannosaminouronate + UDPgalactose + 2 UDP-D-galacto-1,4-furanose + Undecaprenyl diphospho N-acetyl-glucosamine <-> Cytoplasmic O antigen group O:17 repeat unit on undecaprenyl diphosphate carrier + 4 UDP  (cytosol)

456. O antigen flippase
   Cytoplasmic O antigen group O:17 repeat unit on undecaprenyl diphosphate carrier [cytosol] <-> Cytoplasmic O antigen group O:17 repeat unit on undecaprenyl diphosphate carrier [periplasm]

457. Lumped glycosyltransferase reactions group O:43: fucosyltransferase, galactosyltransferase, acetyl-galactosyltransferase
   GDP-L-fucose + UDP-N-acetyl-D-galactosamine + 2 UDPgalactose + Undecaprenyl diphospho N-acetyl-glucosamine <-> GDP + Periplasmic O antigen group O:43 repeat unit on undecaprenyl diphosphate carrier + 3 UDP  (cytosol)

458. O antigen group O:43 flippase
   Periplasmic O antigen group O:43 repeat unit on undecaprenyl diphosphate carrier [cytosol] <-> Periplasmic O antigen group O:43 repeat unit on undecaprenyl diphosphate carrier [periplasm]

459. Lumped glycosyltransferase reactions group O:51: glucosyltransferase, acetyl-galactosaminyltransferase, acetyl-glucosaminyltransferase, galactosyltransferase
   UDP-N-acetyl-D-glucosamine + UDP-N-acetyl-D-galactosamine + UDPglucose + UDPgalactose + Undecaprenyl diphospho N-acetyl-glucosamine <-> Periplasmic O antigen group O:51 repeat unit on undecaprenyl diphosphate carrier + 4 UDP  (cytosol)

460. O antigen group O:51 flippase
   Periplasmic O antigen group O:51 repeat unit on undecaprenyl diphosphate carrier [cytosol] <-> Periplasmic O antigen group O:51 repeat unit on undecaprenyl diphosphate carrier [periplasm]

461. Lumped glycosyltransferase reactions group O:52: acetyl-glucosaminyltransferase, ribofuranosyltransferase, galactosaminyltransferase
   ADPribose + UDP-N-acetyl-D-glucosamine + 2 UDPgalactose + Undecaprenyl diphospho N-acetyl-glucosamine <-> ADP + Periplasmic O antigen group O:52 repeat unit on undecaprenyl diphosphate carrier + 3 UDP  (cytosol)

462. O antigen group O:52 flippase
   Periplasmic O antigen group O:52 repeat unit on undecaprenyl diphosphate carrier [cytosol] <-> Periplasmic O antigen group O:52 repeat unit on undecaprenyl diphosphate carrier [periplasm]

463. O antigen group O:65 repeat unit synthesis by glycosyltransferase reactions (lumped)
   2 GDP-D-mannose + UDP-N-acetyl-D-glucosamine + Undecaprenyl diphospho N-acetyl-glucosamine <-> 2 GDP + Cytoplasmic O antigen group O:65 repeat unit on undecaprenyl diphosphate carrier + UDP  (cytosol)

464. O antigen group O:65 flippase
   Cytoplasmic O antigen group O:65 repeat unit on undecaprenyl diphosphate carrier [cytosol] <-> Cytoplasmic O antigen group O:65 repeat unit on undecaprenyl diphosphate carrier [periplasm]

465. Glycosyltransferase reactions group O:67: galactosyltransferase, galactofuranosyltransferase onto Und P carrier
   Undecaprenyl-diphosphate-galactose + UDPgalactose + UDP-D-galacto-1,4-furanose <-> Undecaprenyl-galactose-(beta1->3)-galactofuranose-(alpha1->3) + 2 UDP  (cytosol)

466. Lumped glycosyltransferase reactions group O:67 and polymerization
   Undecaprenyl-galactose-(beta1->3)-galactofuranose-(alpha1->3) + 9 UDPgalactose + 9 UDP-D-galacto-1,4-furanose <-> [Undecaprenyl-galactose-(beta1->3)-galactofuranose-(alpha1->3)] 20 + 18 UDP  (cytosol)

467. O antigen group O:67 flippase
   [Undecaprenyl-galactose-(beta1->3)-galactofuranose-(alpha1->3)] 20 [cytosol] <-> [Undecaprenyl-galactose-(beta1->3)-galactofuranose-(alpha1->3)] 20 [periplasm]

468. Lumped glycosyltransferase reactions group O:6 14: mannosyltransferase, rhamnosyltransferase, galactosyltransferase
   3 GDP-D-mannose + Undecaprenyl diphospho N-acetyl-glucosamine <-> 3 GDP + Periplasmic O antigen group O:6 14 repeat unit on undecaprenyl diphosphate carrier  (cytosol)

469. O antigen group O:6 14 flippase
   Periplasmic O antigen group O:6 14 repeat unit on undecaprenyl diphosphate carrier [cytosol] <-> Periplasmic O antigen group O:6 14 repeat unit on undecaprenyl diphosphate carrier [periplasm]

470. Lumped glycosyltransferase reactions group O:7: mannosyltransferase
   3 GDP-D-mannose + Undecaprenyl diphospho N-acetyl-glucosamine <-> 3 GDP + Cytoplasmic O antigen group O:7 repeat unit on undecaprenyl diphosphate carrier  (cytosol)

471. O antigen group O:7 flippase
   Cytoplasmic O antigen group O:7 repeat unit on undecaprenyl diphosphate carrier [cytosol] <-> Cytoplasmic O antigen group O:7 repeat unit on undecaprenyl diphosphate carrier [periplasm]

472. Lumped glycosyltransferase reactions group O:54: galactosyltransferase, glucosyltransferase, acetylgalactosyltransferase, acetyl-quinovosaminyltransferase
   UDP-N-acetyl-D-mannosaminouronate + Undecaprenyl diphospho N-acetyl-glucosamine <-> Cytoplasmic O antigen group O:54 partial repeat unit (1) on undecaprenyl diphosphate carrier + UDP  (cytosol)

473. Lumped glycosyltransferase reactions group O:54: galactosyltransferase, glucosyltransferase, acetylgalactosyltransferase, acetyl-quinovosaminyltransferase
   19 UDP-N-acetyl-D-mannosaminouronate + Cytoplasmic O antigen group O:54 partial repeat unit (1) on undecaprenyl diphosphate carrier <-> Cytoplasmic O antigen group O:54 polymer on undecaprenyl diphosphate carrier + 19 UDP  (cytosol)

474. OA54 polymerase
   Cytoplasmic O antigen group O:54 polymer on undecaprenyl diphosphate carrier [cytosol] <-> Periplasmic O antigen group O:54 polysaccharide with 10 repeat units [periplasm]

475. Penta-acyl LPS biosynthesis
   ADP-D-glycero-D-manno-heptose + 3 ADP-L-glycero-D-manno-heptose + KO-KDO-pentaacyl-lipid4 + UDP-N-acetyl-D-glucosamine + UDPglucose + UDPgalactose <-> 4 ADP + 7 H+ + LPS with pentaacyl lipidA + 3 UDP  (cytosol)
   MetaNetX MNXR143201

476. Tetra-acyl LPS biosynthesis
   ADP-D-glycero-D-manno-heptose + 3 ADP-L-glycero-D-manno-heptose + KO-KDO-LIPID A + UDP-N-acetyl-D-glucosamine + UDPglucose <-> 4 ADP + 6 H+ + LPS with tetraacyl lipidA + 2 UDP  (cytosol)
   MetaNetX MNXR143202

477. OA1_3_19F
   Periplasmic O antigen group O:1 3 19 repeat unit on undecaprenyl diphosphate carrier [cytosol] <-> Periplasmic O antigen group O:1 3 19 repeat unit on undecaprenyl diphosphate carrier [periplasm]

478. Ribitol-5-phosphate 1-dehydrogenase
   H+ + NADH + D-Ribulose 5-phosphate <-> NAD+ + D-ribitol 5-phosphate  (cytosol)

479. Ribitol-5-phosphate cytidylyltransferase
   CTP + H+ + D-ribitol 5-phosphate <-> CDP-ribitol + Diphosphate  (cytosol)

480. Ribitol-5-phosphate 1-dehydrogenase
   H+ + NADPH + D-Ribulose 5-phosphate <-> NADP+ + D-ribitol 5-phosphate  (cytosol)

481. Formyltransferase
   10-Formyltetrahydrofolate + DTDP-3-amino-3,6-dideoxy-alpha-D-galactopyranose <-> DTDP-3,6-dideoxy-3-formamido-D-galactose + 5,6,7,8-Tetrahydrofolate  (cytosol)

482. DTDP-3-amino-3,6-dideoxy-alpha-D-galactopyranose 3-N-acetyltransferase
   Acetyl-CoA + DTDP-3-amino-3,6-dideoxy-alpha-D-galactopyranose <-> CoA + DTDP-3-acetamido-alpha-D-fucose + H+  (cytosol)

483. DTDP-6-deoxy-3,4-keto-hexulose isomerase
   DTDP-4-dehydro-6-deoxy-D-glucose <-> DTDP-3-dehydro-6-deoxy-alpha-D-galactopyranose  (cytosol)

484. DTDP-3-amino-3,6-dideoxy-alpha-D-galactopyranose transaminase
   2-Oxoglutarate + DTDP-3-amino-3,6-dideoxy-alpha-D-galactopyranose <-> DTDP-3-dehydro-6-deoxy-alpha-D-galactopyranose + L-Glutamate  (cytosol)

485. GDP-4-dehydro-6-deoxy-alpha-D-mannose 3-dehydratase [multifunctional]
   GDP-4-dehydro-6-deoxy-D-mannose + L-Glutamate <-> 2-Oxoglutarate + GDP-(2S,3S,6R)-3-hydroxy-5-amino-6-methyl-3,6-dihydro-2H-pyran + H2O + H+  (cytosol)

486. GDP-perosamine synthase
   GDP-4-dehydro-6-deoxy-D-mannose + L-Glutamate <-> 2-Oxoglutarate + GDP-alpha-D-perosamine  (cytosol)

487. KO-KDO hexa-acyl lipid A synthesis from KDO2 hexa-acyl lipid A
   2-Oxoglutarate + KDO2-(lauroyl)-(hexadecenoic)-lipid4 + O2 <-> CO2 + KO-KDO-laur-hde-lipid4 + Succinate  (cytosol)
   MetaNetX MNXR100940

488. Hexa-acyl LPS biosynthesis
   ADP-D-glycero-D-manno-heptose + 3 ADP-L-glycero-D-manno-heptose + KO-KDO-laur-hde-lipid4 + UDP-N-acetyl-D-glucosamine + UDPglucose + UDPgalactose <-> 4 ADP + 7 H+ + LPS with hexaacyl lipidA + 3 UDP  (cytosol)
   MetaNetX MNXR143200

489. GDP-perosamine N-acetyltransferase
   Acetyl-CoA + GDP-alpha-D-perosamine <-> CoA + GDP-N-acetyl-alpha-D-perosamine + H+  (cytosol)

490. Spontaneous conversion
   GDP-(2S,3S,6R)-3-hydroxy-5-amino-6-methyl-3,6-dihydro-2H-pyran + H+ <-> GDP-(2S,3S,6R)-3-hydroxy-5-imino-6-methyloxane  (cytosol)

491. Spontaneous conversion
   GDP-(2S,3S,6R)-3-hydroxy-5-imino-6-methyloxane + H2O <-> GDP-4-dehydro-3,6-dideoxy-alpha-D-mannose + Ammonium  (cytosol)

492. GDP-L-colitose synthase
   GDP-4-dehydro-3,6-dideoxy-alpha-D-mannose + H+ + NADH <-> GDP-beta-L-colitose + NAD+  (cytosol)

493. GDP-L-colitose synthase
   GDP-4-dehydro-3,6-dideoxy-alpha-D-mannose + H+ + NADPH <-> GDP-beta-L-colitose + NADP+  (cytosol)

494. Lumped glycosyltransferase reactions group O:35: galactosyltransferase, glucosyltransferase, colitosyltransferase
   2 GDP-beta-L-colitose + UDPglucose + UDPgalactose + Undecaprenyl diphospho N-acetyl-glucosamine <-> 2 GDP + Periplasmic O antigen group O:35 repeat unit on undecaprenyl diphosphate carrier + 2 UDP  (cytosol)

495. O antigen group O:35 flippase
   Periplasmic O antigen group O:35 repeat unit on undecaprenyl diphosphate carrier [cytosol] <-> Periplasmic O antigen group O:35 repeat unit on undecaprenyl diphosphate carrier [periplasm]

496. Lumped glycosyltransferase reactions in Oag 50 repeat unit formation
   GDP-beta-L-colitose + 2 GDP-D-mannose + UDP-N-acetyl-D-glucosamine + N-acetyl-alpha-D-galactosaminyl-diphospho-ditrans,octacis-undecaprenol <-> 3 GDP + Cytoplasmic O antigen group O:18 repeat unit on undecaprenyl diphosphate carrier + UDP  (cytosol)

497. Oag factor 50 flippase
   Cytoplasmic O antigen group O:18 repeat unit on undecaprenyl diphosphate carrier [cytosol] <-> Cytoplasmic O antigen group O:18 repeat unit on undecaprenyl diphosphate carrier [periplasm]

498. DTDP-4-amino-4,6-dideoxy-D-glucose acetyltransferase
   Acetyl-CoA + DTDP-4-amino-4,6-dideoxy-D-galactose <-> CoA + DTDP-N-acetylviosamine + H+  (cytosol)

499. UDP-N-acetyl-D-glucosamine 6-dehydrogenase
   H2O + 2 NAD+ + UDP-N-acetyl-D-glucosamine <-> 3 H+ + 2 NADH + UDP-2-acetamido-2-deoxy-alpha-D-glucuronate  (cytosol)

500. UDP-GlcNAcA 4-epimerase
   UDP-2-acetamido-2-deoxy-alpha-D-glucuronate <-> UDP-N-acetylgalactosaminuronate  (cytosol)

501. UDP-N-acetylglucosamine 4,6-dehydratase (configuration-inverting)
   UDP-N-acetyl-D-glucosamine <-> H2O + UDP-2-acetamido-2,6-dideoxy-beta-L-arabino-hexul-4-ose  (cytosol)

502. UDP-N-acetyl-beta-L-pneumosamine dehydrogenase
   UDP-2-acetamido-2,6-dideoxy-beta-L-arabino-hexul-4-ose <-> UDP-2-acetamido-2,6-dideoxy-beta-L-lyxo-4-hexulose  (cytosol)

503. UDP-N-acetyl-beta-L-pneumosamine dehydrogenase
   H+ + NADH + UDP-2-acetamido-2,6-dideoxy-beta-L-lyxo-4-hexulose <-> NAD+ + UDP-N-acetyl-beta-L-pneumosamine  (cytosol)

504. UDP-N-acetyl-beta-L-pneumosamine dehydrogenase
   H+ + NADPH + UDP-2-acetamido-2,6-dideoxy-beta-L-lyxo-4-hexulose <-> NADP+ + UDP-N-acetyl-beta-L-pneumosamine  (cytosol)

505. UDP-2-acetamido-2,6-dideoxy-beta-L-talose 2-epimerase
   UDP-N-acetyl-beta-L-pneumosamine <-> UDP-N-acetyl-beta-L-fucosamine  (cytosol)

506. UDP-N-acetyl-beta-L-fucosamine amidotransferase
   Ammonium + UDP-N-acetyl-beta-L-fucosamine <-> H2O + UDP-2,6-dideoxy-2-acetamidino-beta-L-galactose  (cytosol)

507. N-acetyl-L-fucosamine (L-FucNAc) transferase
   UDP-2,6-dideoxy-2-acetamidino-beta-L-galactose + Undecaprenyl diphospho N-acetyl-glucosamine <-> Cytoplasmic O antigen group O:48 partial repeat unit (2) on undecaprenyl diphosphate carrier + UDP  (cytosol)

508. UDP-N-acetyl-beta-L-rhamnosamine dehydrogenase
   H+ + NADH + UDP-2-acetamido-2,6-dideoxy-beta-L-lyxo-4-hexulose <-> NAD+ + UDP-N-acetyl-beta-L-rhamnosamine  (cytosol)

509. UDP-N-acetyl-beta-L-rhamnosamine 2-epimerase
   UDP-N-acetyl-beta-L-rhamnosamine <-> UDP-N-acetyl-beta-L-quinovosamine  (cytosol)

510. Lumped glycosyltransferase reactions group O:39: rhamnosyltransferase, tyvelose transferase, paratose transferase [...]
   GDP-L-fucose + GDP-D-mannose + N-acetyl-alpha-D-galactosaminyl-diphospho-ditrans,octacis-undecaprenol + UDP-N-acetyl-beta-L-quinovosamine <-> 2 GDP + Periplasmic O antigen group O:39 repeat unit on undecaprenyl diphosphate carrier + UDP  (cytosol)

511. O antigen group O:39 flippase
   Periplasmic O antigen group O:39 repeat unit on undecaprenyl diphosphate carrier [cytosol] <-> Periplasmic O antigen group O:39 repeat unit on undecaprenyl diphosphate carrier [periplasm]

512. Lumped glycosyltransferase reactions group O:58: rhamnosyltransferase, tyvelose transferase, paratose transferase [...]
   UDP-N-acetyl-D-glucosamine + 2 UDP-N-acetyl-beta-L-quinovosamine + Undecaprenyl diphospho N-acetyl-glucosamine <-> Cytoplasmic O antigen group O:58 repeat unit on undecaprenyl diphosphate carrier + 3 UDP  (cytosol)

513. O antigen group O:58 flippase
   Cytoplasmic O antigen group O:58 repeat unit on undecaprenyl diphosphate carrier [cytosol] <-> Cytoplasmic O antigen group O:58 repeat unit on undecaprenyl diphosphate carrier [periplasm]

514. UDP-N-acetyl-beta-L-rhamnosamine dehydrogenase
   H+ + NADPH + UDP-2-acetamido-2,6-dideoxy-beta-L-lyxo-4-hexulose <-> NADP+ + UDP-N-acetyl-beta-L-rhamnosamine  (cytosol)

515. UDP-N-acetylgalactosamine 6-dehydrogenase
   H2O + 2 NADP+ + UDP-N-acetyl-D-galactosamine <-> 3 H+ + 2 NADPH + UDP-N-acetyl-alpha-D-galactosaminouronate  (cytosol)

516. UDP-N-acetylglucosamine 2-epimerase
   UDP-N-acetyl-D-glucosamine <-> UDP-N-acetyl-alpha-D-mannosamine  (cytosol)

517. N-acetyl-alpha-D-glucosaminyl-diphospho-ditrans,octacis-undecaprenol 4-epimerase
   Undecaprenyl diphospho N-acetyl-glucosamine <-> N-acetyl-alpha-D-galactosaminyl-diphospho-ditrans,octacis-undecaprenol  (cytosol)

518. Lumped glycosyltransferase reactions: mannosyltransferase, fucosyltransferase, acetyl-galactosamine transferase
   2 GDP-L-fucose + GDP-D-mannose + N-acetyl-alpha-D-galactosaminyl-diphospho-ditrans,octacis-undecaprenol + UDP-N-acetyl-D-galactosamine <-> 3 GDP + Cytoplasmic O antigen group O:16 repeat unit on undecaprenyl diphosphate carrier + UDP  (cytosol)

519. O antigen group O:16 flippase
   Cytoplasmic O antigen group O:16 repeat unit on undecaprenyl diphosphate carrier [cytosol] <-> Cytoplasmic O antigen group O:16 repeat unit on undecaprenyl diphosphate carrier [periplasm]

520. Lumped glycosyltransferase reactions group O:18: mannosyltransferases
   3 GDP-D-mannose + N-acetyl-alpha-D-galactosaminyl-diphospho-ditrans,octacis-undecaprenol <-> 3 GDP + Periplasmic O antigen group O:18 repeat unit on undecaprenyl diphosphate carrier  (cytosol)

521. O antigen group O:18 flippase
   Periplasmic O antigen group O:18 repeat unit on undecaprenyl diphosphate carrier [cytosol] <-> Periplasmic O antigen group O:18 repeat unit on undecaprenyl diphosphate carrier [periplasm]

522. Lumped glycosyltransferase reactions group O:21: galactosyltransferase,  acetyl-galactosaminyltransferase, acetyl-glucosaminyltransferase
   UDP-N-acetyl-D-glucosamine + N-acetyl-alpha-D-galactosaminyl-diphospho-ditrans,octacis-undecaprenol + UDP-N-acetyl-D-galactosamine + 2 UDPgalactose <-> Periplasmic O antigen group O:21 repeat unit on undecaprenyl diphosphate carrier + 4 UDP  (cytosol)

523. O-antigen group O:21 flippase
   Periplasmic O antigen group O:21 repeat unit on undecaprenyl diphosphate carrier [cytosol] <-> Periplasmic O antigen group O:21 repeat unit on undecaprenyl diphosphate carrier [periplasm]

524. Lumped glycosyltransferase reactions group O:38: acetyl-glucosaminyltransferase, glucosyltransferase, galactosyltransferase
   UDP-N-acetyl-D-glucosamine + N-acetyl-alpha-D-galactosaminyl-diphospho-ditrans,octacis-undecaprenol + UDPglucose + 2 UDPgalactose <-> Periplasmic O antigen group O:38 repeat unit on undecaprenyl diphosphate carrier + 4 UDP  (cytosol)

525. O antigen flippase
   Periplasmic O antigen group O:38 repeat unit on undecaprenyl diphosphate carrier [cytosol] <-> Periplasmic O antigen group O:38 repeat unit on undecaprenyl diphosphate carrier [periplasm]

526. Lumped glycosyltransferase reactions group O:40: acetyl-galactosaminyltransferase, glucosyltransferase, mannosyltransferase, acetyl-glucosaminyltransferase
   GDP-D-mannose + UDP-N-acetyl-D-glucosamine + N-acetyl-alpha-D-galactosaminyl-diphospho-ditrans,octacis-undecaprenol + UDP-N-acetyl-D-galactosamine + UDPglucose <-> GDP + Periplasmic O antigen group O:40 repeat unit on undecaprenyl diphosphate carrier + 3 UDP  (cytosol)

527. O antigen group O:40 flippase
   Periplasmic O antigen group O:40 repeat unit on undecaprenyl diphosphate carrier [cytosol] <-> Periplasmic O antigen group O:40 repeat unit on undecaprenyl diphosphate carrier [periplasm]

528. UNGSA1
   Tetradecanoyl-ACP + UDP-N-acetyl-D-glucosamine <-> Acyl carrier protein + UDP-3-O-(3-hydroxytetradecanoyl)-N-acetylglucosamine  (cytosol)

529. LAULKD
   KDO2-(lauroyl)-lipid4 + Tetradecanoyl-ACP <-> Acyl carrier protein + KDO(2)-lipid IV(A)  (cytosol)

530. Lauroyl acyltransferase to tetra-acyl KDO2 lipid A
   Dodecanoyl-ACP (n-C12:0ACP) + KDO(2)-lipid IV(A) <-> Acyl carrier protein + KDO2-(lauroyl)-lipid4  (cytosol)
   MetaNetX MNXR101017

531. Palmitoleoyl acyltransferase to penta-acyl KDO2 lipid A
   Cis-hexadec-9-enoyl-[acyl-carrier protein] (n-C16:1) + KDO2-(lauroyl)-lipid4 <-> Acyl carrier protein + KDO2-(lauroyl)-(hexadecenoic)-lipid4  (cytosol)
   MetaNetX MNXR102342

532. UNGSA2
   Tetradecanoyl-ACP + UDP-3-O-(3-hydroxytetradecanoyl)-D-glucosamine <-> Acyl carrier protein + H+ + UDP-2,3-bis(3-hydroxytetradecanoyl)glucosamine  (cytosol)

533. UDDH23
   H2O + UDP-2,3-bis(3-hydroxytetradecanoyl)glucosamine <-> H+ + 2,3-Bis(3-hydroxytetradecanoyl)-beta-D-glucosaminyl 1-phosphate + UMP  (cytosol)